AGORA2 Escherichia coli B799, a genome-scale metabolic model of Escherichia coli B799: subsystems with one or two reactions

Zeatin biosynthesis
1. 2-Isopentenyl-diphosphate:ATP delta2-isopentenyltransferase (2IPDPIPT)
   ATP + Dimethylallyl diphosphate + H+ <-> Isopentenyladenosine-5-triphosphate + Diphosphate  (cytosol)
   Genes: WP_000764731.1 or ESTG_RS15600
2. 2-Isopentenyl-diphosphate:ADP delta2-isopentenyltransferase (IPDPIPT)
   ADP + Dimethylallyl diphosphate + H+ <-> Isopnetenyladenosine-5-diphosphate + Diphosphate  (cytosol)
   Genes: WP_000764731.1 or ESTG_RS15600

Toluene degradation
1. (3S)-3-Hydroxyacyl-CoA:NAD+ oxidoreductase (3HACOAOR)
   (Hydroxymethylphenyl)succinyl-CoA + NAD+ <-> Benzoylsuccinyl-CoA + H+ + NADH  (cytosol)
   Genes: ESTG_RS12245 or ESTG_RS20925
2. 4-Carboxymethyl-4-methylbut-2-en-1,4-olide methylmutase (CMMBMM)
   4-Methylmuconolactone <-> 3-Methylmuconolactone  (cytosol)
   Genes: WP_001295318.1

Carbon fixation pathways in prokaryotes
1. 3-Hydroxypropionyl-CoA hydro-lyase (3HPCOAHL)
   3-hydroxypropanoyl-CoA(4-) <-> H2O + acryloyl-CoA(4-)  (cytosol)
   Genes: (ESTG_RS20925 or ESTG_RS12245) or (ESTG_RS23550 or WP_001069467.1)

Glycine, serine and threonine metabolism
1. 2-Aminobut-2-enoate aminohydrolase (spontaneous) (ABAH)
   2-Aminobut-2-enoate + H2O <-> 2-Oxobutanoate + Ammonium  (cytosol)
   Genes: ESTG_RS23220

Atrazine degradation
1. biuret amidohydrolase (BUAMDH)
   Biuret + H2O <-> Allophanate + Ammonium  (cytosol)
   Genes: ESTG_RS15130 or WP_000114984.1
2. Biuret amidohydrolase (BURTADH)
   Biuret + H2O + H+ <-> CO2 + Ammonium + Urea  (cytosol)
   Genes: WP_000114984.1 or ESTG_RS15130

Transport, extracellular
1. Benzamide diffusion extracellular to periplasm (BZAMtex)
   Benzamide [extracellular space] <-> Benzamide [periplasm]

C5-branched dibasic acid metabolism
1. (3S)-citryl-CoA oxaloacetate-lyase (acetyl-CoA-forming) (CCOAOAAL)
   (3S)-Citryl-CoA <-> Acetyl-CoA + H+ + Oxaloacetate  (cytosol)
   Genes: ESTG_RS07560 or WP_000478706.1

Oxidative phosphorylation
1. Cytochrome c peroxidase (CCP), EC 1.11.1.5
   2 Ferrocytochrome C + Hydrogen peroxide + 2 H+ -> 2 Ferricytochrome c + 2 H2O  (cytosol)
   Genes: WP_000784821.1
2. Inorganic Diphosphatase (PPA), EC 3.6.1.1
   H2O + Diphosphate -> H+ + 2 phosphate  (cytosol)
   Genes: WP_000055072.1 or ESTG_RS05395

Steroid metabolism
1. 3alpha,7alpha,24-trihydroxy-5beta-cholestanoyl-CoA oxidoreductase (NAD) (CE5166OR)
   25(S)-trihydroxycoprostanoyl-CoA + NAD+ <-> 3a,7a-Dihydroxy-5b-24-oxocholestanoyl-CoA + H+ + NADH  (cytosol)
   Genes: ESTG_RS12245 or ESTG_RS20925
2. 11-Deoxycorticosterone ketol-isomerase (DOCTNKI)
   11-deoxycorticosterone <-> 20-Hydroxy-3-oxopregn-4-en-21-al  (cytosol)
   Genes: ESTG_RS18065 or WP_000724173.1

Biosynthesis of siderophore group nonribosomal peptides
1. isochorismatase (ICHORT), EC 3.3.2.1
   H2O + Isochorismate -> 2,3-Dihydro-2,3-dihydroxybenzoate + Pyruvate  (cytosol)
   Genes: ESTG_RS10395
2. 2,3-dihydro-2,3-dihydroxybenzoate dehydrogenase (DHBD), EC 1.3.1.28
   2,3-Dihydro-2,3-dihydroxybenzoate + NAD+ <-> 2,3-Dihydroxybenzoate + H+ + NADH  (cytosol)
   Genes: ESTG_RS10390

Nicotine degradation
1. 2,3-Dimethylmalate pyruvate-lyase (DMMPL)
   2,3-Dimethylmalate <-> Propionate + Pyruvate  (cytosol)
   Genes: WP_000639996.1

Primary amine metabolism
1. NADH:trimethylamine-N-oxide oxidoreductase, irreversible (FTMAORi)
   FAD + H2O + trimethylamine -> FADH2 + H+ + Trimethylamine N-oxide  (cytosol)
   Genes: ESTG_RS23435 or ESTG_RS08205
2. NADH:trimethylamine-N-oxide oxidorductase, irreversible (NTMAORi)
   2 H+ + NADH + Trimethylamine N-oxide -> H2O + NAD+ + trimethylamine  (cytosol)
   Genes: ESTG_RS23435 or ESTG_RS08205

Diterpenoid biosynthesis
1. (Gibberellin-9),2-oxoglutarate:oxygen oxidoreductase (3beta-hydroxylating) (G92OGLUOR)
   2-Oxoglutarate + Gibberellin A9 + O2 <-> CO2 + Gibberellin A4 + Succinate  (cytosol)
   Genes: WP_000004049.1
2. (Gibberellin-20),2-oxoglutarate:oxygen oxidoreductase (3beta-hydroxylating) (GOGOR)
   2-Oxoglutarate + Gibberellin 20 + O2 -> CO2 + Gibberellin 1 + Succinate  (cytosol)
   Genes: WP_000004049.1

Heparan sulfate degradation
1. B-galactosidase (Lactulose) (GALASE_LACTL)
   H2O + Lactulose -> D-Fructose + D-Galactose  (cytosol)
   Genes: 550682.3.4750_12.peg

tRNA Charging
1. glutamyl-tRNA reductase (GLUTRR), EC 1.2.1.70
   L-Glutamyl-tRNA(Glu) + H+ + NADPH -> L-Glutamate 1-semialdehyde + NADP+ + tRNA (Glu)  (cytosol)
   Genes: WP_000173200.1 or ESTG_RS07110
2. Glutamyl-tRNA synthetase (GLUTRS), EC 6.1.1.17
   ATP + L-glutamate + tRNA (Glu) -> AMP + L-Glutamyl-tRNA(Glu) + Diphosphate  (cytosol)
   Genes: ESTG_RS20405

Glycosphingolipid metabolism
1. Beta-Galactosidase (HMR_0819), EC 3.2.1.23
   gibberellin A1(1-) + H2O -> GA2 + D-Galactose  (cytosol)
   Genes: ESTG_RS02750

Arachidonic acid metabolism
1. Glutathione Peroxidase (HMR_0960), EC 1.11.1.9
   5(S)-HPETE(1-) + 2 Reduced glutathione -> 5(S)-HETE + Oxidized glutathione + H2O  (cytosol)
   Genes: ESTG_RS24205 or WP_001154187.1

Bile acid synthesis
1. Propanoyl Coenzyme A C-Acyltransferase cytosolic (HMR_1710c)
   3a,7a-Dihydroxy-5b-24-oxocholestanoyl-CoA + CoA -> chenodeoxycholoyl coenzyme a + Propanoyl-CoA  (cytosol)
   Genes: ESTG_RS02760 or WP_001315293.1 or ESTG_RS22325
2. Alcohol Dehydrogenase Bile Acid Biosynthesis (r0739)
   NAD+ + 5beta-cholestane-3alpha,7alpha,26-triol <-> H+ + NADH + 3alpha,7alpha-dihydroxy-5beta-cholestan-26-al  (cytosol)
   Genes: ESTG_RS02835 or ESTG_RS01310 or ESTG_RS06970 or WP_000855625.1 or WP_001389176.1 or ESTG_RS13670 or ESTG_RS05210

Taurine and hypotaurine metabolism
1. 3-Sulfoalanine Carboxy-Lyase (LCYSTCBOXL), EC 4.1.1.15, 4.1.1.29
   L-cysteate(1-) + H+ -> CO2 + Taurine  (cytosol)
   Genes: WP_000978647.1 or WP_001295380.1
2. L-arginine:taurine amidinotransferase (TAUAT)
   L-arginine + Taurine <-> Ornithine + Taurocyamine  (cytosol)
   Genes: ESTG_RS20145 or ESTG_RS11705 or ESTG_RS09310 or ESTG_RS04610 or WP_000130182.1

Histone phosphorylation
1. [Protein]-L-serine epimerase (LSERE)
   Protein serine <-> [Protein]-D-serine  (cytosol)
   Genes: ESTG_RS11595 or WP_000201827.1
2. ATP:protein-L-histidine N(pi)-phosphotransferase (PHPT)
   ATP + Protein histidine -> ADP + H+ + Protein N-pros-phosphohistidine  (cytosol)
   Genes: ESTG_RS15900 or WP_000095707.1 or ESTG_RS21145

Limonene and pinene degradation
1. cis-2-Methyl-5-isopropylhexa-2,5-dienal dehydrogenase (MIPHDDH)
   cis-2-Methyl-5-isopropylhexa-2,5-dienal + H2O + NAD+ <-> cis-2-Methyl-5-isopropylhexa-2,5-dienoic acid + 2 H+ + NADH  (cytosol)
   Genes: WP_001289165.1 or ESTG_RS14450 or WP_000799956.1
2. trans-2-Methyl-5-isopropylhexa-2,5-dienal dehydrogenase (TMIPHDH)
   H2O + NAD+ + trans-2-Methyl-5-isopropylhexa-2,5-dienal <-> 2 H+ + NADH + trans-2-Methyl-5-isopropylhexa-2,5-dienoic acid  (cytosol)
   Genes: WP_001289165.1 or ESTG_RS14450 or WP_000799956.1

Naphthalene degradation
1. Spore photoproduct lyase (EC 4.1.99.-) (NP2MSUCCS)
   2-Methylnaphthalene + Fumarate -> Naphthyl-2-methyl-succinic acid  (cytosol)
   Genes: WP_001076997.1
2. Acetyl-CoA:acetoacetyl-CoA transferase, alpha subunit (EC 2.8.3.8) (SNCOAT), EC 2.8.3.-
   Naphthyl-2-methyl-succinic acid + Succinyl-CoA <-> Naphthyl-2-methyl-succinyl-CoA + Succinate  (cytosol)
   Genes: ESTG_RS24285 and ESTG_RS24285

D-Arginine and D-ornithine metabolism
1. Ornithine racemase (ORNR)
   Ornithine <-> D-ornithinium(1+)  (cytosol)
   Genes: ESTG_RS12245 or ESTG_RS20925

Cyanoamino acid metabolism
1. (Z)-phenylacetaldehyde-oxime hydro-lyase (PACALDOHL)
   (Z)-Phenylacetaldehyde oxime <-> Benzyl cyanide + H2O  (cytosol)
   Genes: ESTG_RS07210 or WP_000197840.1 or ESTG_RS11175

CoA catabolism
1. (R)-Pantetheine Amidohydrolase (PNTEH), EC 3.5.1.92
   H2O + pantetheine -> cysteaminium + (R)-Pantothenate  (cytosol)
   Genes: WP_000368523.1 or ESTG_RS24040
2. ATP:Pantothenate 4-Phosphotransferase (r0679), EC 2.7.1.33
   N-[(R)-pantothenoyl]-L-cysteinate + ATP <-> N-((R)-4-Phosphopantothenoyl)-L-cysteine + ADP + H+  (cytosol)
   Genes: ESTG_RS11575

Lipoate metabolism
1. RE1944 (RE1944C), EC 2.3.1.65
   ATP + Lipoate <-> lipoyl-AMP(1-) + Diphosphate  (cytosol)
   Genes: ESTG_RS04730 or ESTG_RS04725

Carbon fixation in photosynthetic organisms
1. Sedoheptulose 1,7-bisphosphate 1-phosphohydrolase (S17BPH)
   H2O + Sedoheptulose 1,7-bisphosphate -> phosphate + Sedoheptulose 7-phosphate  (cytosol)
   Genes: ESTG_RS22420

Isoquinoline alkaloid biosynthesis
1. S-Adenosyl-L-methionine:unsaturated-phospholipid methyltransferase (SALMMT)
   S-Adenosyl-L-methionine + Phospholipid olefinic fatty acid <-> S-Adenosyl-L-homocysteine + H+ + Phospholipid methylene fatty acid  (cytosol)
   Genes: ESTG_RS12300

Selenoamino acid metabolism
1. Selenophosphate Synthase (SELNPS), EC 2.7.9.3
   ATP + H2O + Selenide -> AMP + phosphate + Selenophosphate  (cytosol)
   Genes: ESTG_RS23945 or (WP_000371928.1 or WP_001405964.1)